One subsystem of Path2Models BMID000000142169, a genome-scale metabolic model of Corynebacterium ulcerans 0102: 6 reactions and 6 genes.
The model assigns no subsystems; reactions are grouped by the KEGG pathway of their KEGG reaction, so a group may be only a fragment of its pathway. Arrows are two-way because the pipeline did not curate directions.

1. UDP-N-acetylmuramoyl-L-alanine:D-glutamate ligase(ADP-forming), EC 6.3.2.9
   H(+) + ADP + phosphate + UDP-N-acetylmuramoyl-L-alanyl-D-glutamate(4-) ⇌ UDP-N-acetylmuramoyl-L-alaninate(3-) + ATP + D-glutamate  (intracellular)
   Genes: CULC0102_1632
   KEGG R02783

2. glutamate racemase, EC 5.1.1.3
   L-glutamate ⇌ D-glutamate  (intracellular)
   Genes: CULC0102_1873
   KEGG R00260

3. UDP-N-acetylmuramate:L-alanine ligase (ADP-forming), EC 6.3.2.8
   H(+) + UDP-N-acetylmuramoyl-L-alaninate(3-) + ADP + phosphate ⇌ ATP + L-alanine zwitterion + UDP-N-acetyl-alpha-D-muramate  (intracellular)
   Genes: CULC0102_1629
   KEGG R03193

4. L-Glutamine amidohydrolase, EC 1.4.1.13, 1.4.7.1, 3.5.1.2, 3.5.1.38, 4.3.3.6, 6.3.5.4, 6.3.5.5
   H2O + L-glutamine zwitterion ⇌ NH4(+) + L-glutamate  (intracellular)
   Genes: CULC0102_1687 or CULC0102_1703
   KEGG R00256

5. L-Glutamate:NADP+ oxidoreductase (deaminating), EC 1.4.1.13, 1.4.1.2, 1.4.1.3, 1.4.1.4
   H2O + NADP(+) + L-glutamate ⇌ H(+) + NH4(+) + 2-oxoglutarate + NADPH  (intracellular)
   Genes: CULC0102_1577
   KEGG R00248

6. L-glutamate:NAD+ oxidoreductase (deaminating), EC 1.4.1.2, 1.4.1.3, 1.4.1.4
   H2O + NAD(+) + L-glutamate ⇌ H(+) + NADH(2-) + NH4(+) + 2-oxoglutarate  (intracellular)
   Genes: CULC0102_1577
   KEGG R00243

Subsystem: D-Glutamine and D-glutamate metabolism